Path2Models BMID000000141218: Drug metabolism - other enzymes
Organism: Burkholderia cenocepacia (strain AU 1054)
1 reaction and 1 gene.
The model assigns no subsystems; reactions are grouped by the KEGG pathway of their KEGG reaction, so a group may be only a fragment of its pathway. Arrows are two-way because the pipeline did not curate directions.

reaction | equation | compartment | EC | gene rule | PMID
S-Adenosyl-L-methionine:thiopurine S-methyltransferase | H(+) + 6-methylthiopurine + S-adenosyl-L-homocysteine <=> purine-6-thiol + S-adenosyl-L-methionine | intracellular | 2.1.1.67 | MetaCyc_GHKX_2162_MONOMER | -